One subsystem of SRR9206394.asm1 (Gibbons-Lab/2021_microbiome_course_data), a genome-scale metabolic model of an organism or community that the file does not name: 204 reactions and 79 genes (part 2 of 2).
The model file names no subsystems; reactions are grouped by the subsystem or pathway that their identifiers have in BiGG, VMH, KEGG or MetaCyc, so a group may be only a fragment of its pathway.

- ATP [cytosol] + H2O [cytosol] + 1,2-ditetradec-7-enoyl-sn-glycerol 3-phosphate [cytosol] → ADP [cytosol] + H+ [cytosol] + 1,2-ditetradec-7-enoyl-sn-glycerol 3-phosphate [periplasm] + Phosphate [cytosol]. Phosphatidate transport via ABC system (n-C14:1, periplasm), encoded by k141_59_8.
- ATP [cytosol] + H2O [cytosol] + 1,2-dihexadecanoyl-sn-glycerol 3-phosphate [cytosol] → ADP [cytosol] + H+ [cytosol] + 1,2-dihexadecanoyl-sn-glycerol 3-phosphate [periplasm] + Phosphate [cytosol]. Phosphatidate transport via ABC system (n-C16:0, periplasm), encoded by k141_59_8.
- ATP [cytosol] + H2O [cytosol] + 1,2-dihexadec-9-enoyl-sn-glycerol 3-phosphate [cytosol] → ADP [cytosol] + H+ [cytosol] + 1,2-dihexadec-9-enoyl-sn-glycerol 3-phosphate [periplasm] + Phosphate [cytosol]. Phosphatidate transport via ABC system (n-C16:1, periplasm), encoded by k141_59_8.
- ATP [cytosol] + H2O [cytosol] + 1,2-dioctadecanoyl-sn-glycerol 3-phosphate [cytosol] → ADP [cytosol] + H+ [cytosol] + 1,2-dioctadecanoyl-sn-glycerol 3-phosphate [periplasm] + Phosphate [cytosol]. Phosphatidate transport via ABC system (n-C18:0, periplasm), encoded by k141_59_8.
- ATP [cytosol] + H2O [cytosol] + 1,2-dioctadec-11-enoyl-sn-glycerol 3-phosphate [cytosol] → ADP [cytosol] + H+ [cytosol] + 1,2-dioctadec-11-enoyl-sn-glycerol 3-phosphate [periplasm] + Phosphate [cytosol]. Phosphatidate transport via ABC system (n-C18:1, periplasm), encoded by k141_59_8.
- ATP [cytosol] + H2O [cytosol] + Phosphatidylethanolamine (didodecanoyl, n-C12:0) [cytosol] → ADP [cytosol] + H+ [cytosol] + Phosphatidylethanolamine (didodecanoyl, n-C12:0) [periplasm] + Phosphate [cytosol]. Phosphatidylethanolamine transport via ABC system (n-C12:0, periplasm), encoded by k141_59_8.
- ATP [cytosol] + H2O [cytosol] + Phosphatidylethanolamine (ditetradecanoyl, n-C14:0) [cytosol] → ADP [cytosol] + H+ [cytosol] + Phosphatidylethanolamine (ditetradecanoyl, n-C14:0) [periplasm] + Phosphate [cytosol]. Phosphatidylethanolamine transport via ABC system (n-C14:0, periplasm), encoded by k141_59_8.
- ATP [cytosol] + H2O [cytosol] + Phosphatidylethanolamine (ditetradec-7-enoyl, n-C14:1) [cytosol] → ADP [cytosol] + H+ [cytosol] + Phosphatidylethanolamine (ditetradec-7-enoyl, n-C14:1) [periplasm] + Phosphate [cytosol]. Phosphatidylethanolamine transport via ABC system (n-C14:1, periplasm), encoded by k141_59_8.
- ATP [cytosol] + H2O [cytosol] + Phosphatidylethanolamine (dihexadecanoyl, n-C16:0) [cytosol] → ADP [cytosol] + H+ [cytosol] + Phosphatidylethanolamine (dihexadecanoyl, n-C16:0) [periplasm] + Phosphate [cytosol]. Phosphatidylethanolamine transport via ABC system (n-C16:0, periplasm), encoded by k141_59_8.
- ATP [cytosol] + H2O [cytosol] + Phosphatidylethanolamine (dihexadec-9enoyl, n-C16:1) [cytosol] → ADP [cytosol] + H+ [cytosol] + Phosphatidylethanolamine (dihexadec-9enoyl, n-C16:1) [periplasm] + Phosphate [cytosol]. Phosphatidylethanolamine transport via ABC system (n-C16:1, periplasm), encoded by k141_59_8.
- ATP [cytosol] + H2O [cytosol] + Phosphatidylethanolamine (dioctadecanoyl, n-C18:0) [cytosol] → ADP [cytosol] + H+ [cytosol] + Phosphatidylethanolamine (dioctadecanoyl, n-C18:0) [periplasm] + Phosphate [cytosol]. Phosphatidylethanolamine transport via ABC system (n-C18:0, periplasm), encoded by k141_59_8.
- ATP [cytosol] + H2O [cytosol] + Phosphatidylethanolamine (dioctadec-11-enoyl, n-C18:1) [cytosol] → ADP [cytosol] + H+ [cytosol] + Phosphatidylethanolamine (dioctadec-11-enoyl, n-C18:1) [periplasm] + Phosphate [cytosol]. Phosphatidylethanolamine transport via ABC system (n-C18:1, periplasm), encoded by k141_59_8.
- ATP [cytosol] + H2O [cytosol] + Phosphatidylglycerol (didodecanoyl, n-C12:0) [cytosol] → ADP [cytosol] + H+ [cytosol] + Phosphatidylglycerol (didodecanoyl, n-C12:0) [periplasm] + Phosphate [cytosol]. Phosphatidylglycerol transport via ABC system (n-C12:0, periplasm), encoded by k141_59_8.
- ATP [cytosol] + H2O [cytosol] + Phosphatidylglycerol (ditetradecanoyl, n-C14:0) [cytosol] → ADP [cytosol] + H+ [cytosol] + Phosphatidylglycerol (ditetradecanoyl, n-C14:0) [periplasm] + Phosphate [cytosol]. Phosphatidylglycerol transport via ABC system (n-C14:0, periplasm), encoded by k141_59_8.
- ATP [cytosol] + H2O [cytosol] + Phosphatidylglycerol (ditetradec-7-enoyl, n-C14:1) [cytosol] → ADP [cytosol] + H+ [cytosol] + Phosphatidylglycerol (ditetradec-7-enoyl, n-C14:1) [periplasm] + Phosphate [cytosol]. Phosphatidylglycerol transport via ABC system (n-C14:1, periplasm), encoded by k141_59_8.
- ATP [cytosol] + H2O [cytosol] + Phosphatidylglycerol (dihexadecanoyl, n-C16:0) [cytosol] → ADP [cytosol] + H+ [cytosol] + Phosphatidylglycerol (dihexadecanoyl, n-C16:0) [periplasm] + Phosphate [cytosol]. Phosphatidylglycerol transport via ABC system (n-C16:0, periplasm), encoded by k141_59_8.
- ATP [cytosol] + H2O [cytosol] + Phosphatidylglycerol (dihexadec-9-enoyl, n-C16:1) [cytosol] → ADP [cytosol] + H+ [cytosol] + Phosphatidylglycerol (dihexadec-9-enoyl, n-C16:1) [periplasm] + Phosphate [cytosol]. Phosphatidylglycerol transport via ABC system (n-C16:1, periplasm), encoded by k141_59_8.
- ATP [cytosol] + H2O [cytosol] + Phosphatidylglycerol (dioctadecanoyl, n-C18:0) [cytosol] → ADP [cytosol] + H+ [cytosol] + Phosphatidylglycerol (dioctadecanoyl, n-C18:0) [periplasm] + Phosphate [cytosol]. Phosphatidylglycerol transport via ABC system (n-C18:0, periplasm), encoded by k141_59_8.
- ATP [cytosol] + H2O [cytosol] + Phosphatidylglycerol (dioctadec-11-enoyl, n-C18:1) [cytosol] → ADP [cytosol] + H+ [cytosol] + Phosphatidylglycerol (dioctadec-11-enoyl, n-C18:1) [periplasm] + Phosphate [cytosol]. Phosphatidylglycerol transport via ABC system (n-C18:1, periplasm), encoded by k141_59_8.
- ATP [cytosol] + H2O [cytosol] + Phosphatidylglycerophosphate (didodecanoyl, n-C12:0) [cytosol] → ADP [cytosol] + H+ [cytosol] + Phosphatidylglycerophosphate (didodecanoyl, n-C12:0) [periplasm] + Phosphate [cytosol]. Phosphatidylglycerophosphate transport via ABC system (n-C12:0, periplasm), encoded by k141_59_8.
- ATP [cytosol] + H2O [cytosol] + Phosphatidylglycerophosphate (ditetradecanoyl, n-C14:0) [cytosol] → ADP [cytosol] + H+ [cytosol] + Phosphatidylglycerophosphate (ditetradecanoyl, n-C14:0) [periplasm] + Phosphate [cytosol]. Phosphatidylglycerophosphate transport via ABC system (n-C14:0, periplasm), encoded by k141_59_8.
- ATP [cytosol] + H2O [cytosol] + Phosphatidylglycerophosphate (ditetradec-7-enoyl, n-C14:1) [cytosol] → ADP [cytosol] + H+ [cytosol] + Phosphatidylglycerophosphate (ditetradec-7-enoyl, n-C14:1) [periplasm] + Phosphate [cytosol]. Phosphatidylglycerophosphate transport via ABC system (n-C14:1, periplasm), encoded by k141_59_8.
- ATP [cytosol] + H2O [cytosol] + Phosphatidylglycerophosphate (dihexadecanoyl, n-C16:0) [cytosol] → ADP [cytosol] + H+ [cytosol] + Phosphatidylglycerophosphate (dihexadecanoyl, n-C16:0) [periplasm] + Phosphate [cytosol]. Phosphatidylglycerophosphate transport via ABC system (n-C16:0, periplasm), encoded by k141_59_8.
- ATP [cytosol] + H2O [cytosol] + Phosphatidylglycerophosphate (dihexadec-9-enoyl, n-C16:1) [cytosol] → ADP [cytosol] + H+ [cytosol] + Phosphatidylglycerophosphate (dihexadec-9-enoyl, n-C16:1) [periplasm] + Phosphate [cytosol]. Phosphatidylglycerophosphate transport via ABC system (n-C16:1, periplasm), encoded by k141_59_8.
- ATP [cytosol] + H2O [cytosol] + Phosphatidylglycerophosphate (dioctadecanoyl, n-C18:0) [cytosol] → ADP [cytosol] + H+ [cytosol] + Phosphatidylglycerophosphate (dioctadecanoyl, n-C18:0) [periplasm] + Phosphate [cytosol]. Phosphatidylglycerophosphate transport via ABC system (n-C18:0, periplasm), encoded by k141_59_8.
- ATP [cytosol] + H2O [cytosol] + Phosphatidylglycerophosphate (dioctadec-11-enoyl, n-C18:1) [cytosol] → ADP [cytosol] + H+ [cytosol] + Phosphatidylglycerophosphate (dioctadec-11-enoyl, n-C18:1) [periplasm] + Phosphate [cytosol]. Phosphatidylglycerophosphate transport via ABC system (n-C18:1, periplasm), encoded by k141_59_8.
- 3 Sodium [periplasm] + Phosphate [periplasm] → 3 Sodium [cytosol] + Phosphate [cytosol]. Phosphate transport in via three Na+ symporter (periplasm), encoded by k141_56_18.
- H2O [cytosol] + Diphosphate [cytosol] → H+ [periplasm] + 2 Phosphate [cytosol]. Inorganic diphosphatase (one proton translocation) (periplasm) (EC 3.6.1.1), encoded by k141_66_167.
- Sodium [periplasm] + Propionate (n-C3:0) [periplasm] → Sodium [cytosol] + Propionate (n-C3:0) [cytosol]. Na+/Propionate symporter (periplasm), no gene assigned.
- H+ [periplasm] + 1-Propanol [periplasm] → H+ [cytosol] + 1-Propanol [cytosol]. Propanol transport in via proton symport (periplasm), no gene assigned.
- ATP [cytosol] + H2O [cytosol] + L-Prolinylglycine [periplasm] → ADP [cytosol] + H+ [cytosol] + Phosphate [cytosol] + L-Prolinylglycine [cytosol]. L-Prolinylglycine (Pro-Gly) transport via ABC system (periplasm), encoded by k141_40_104.
- ATP [cytosol] + H2O [cytosol] + L-Proline [periplasm] → ADP [cytosol] + H+ [cytosol] + Phosphate [cytosol] + L-Proline [cytosol]. L-proline transport via ABC system (periplasm), encoded by k141_44_42 or k141_86_41 or k141_99_229 or (k141_44_41 and k141_44_42).
- ATP [cytosol] + H2O [cytosol] + Putrescine [periplasm] → ADP [cytosol] + H+ [cytosol] + Phosphate [cytosol] + Putrescine [cytosol]. Putrescine transport via ABC system (periplasm) (EC 3.6.3.31), encoded by k141_51_233 or (k141_51_231 and k141_51_233) or (k141_51_231 and k141_71_123) or (k141_51_232 and k141_51_233) or (k141_51_231 and k141_51_232 and k141_51_233) or (k141_51_231 and k141_51_232 and k141_71_123).
- H+ [periplasm] + Putrescine [periplasm] → H+ [cytosol] + Putrescine [cytosol]. Putrescine transport in via proton symport, encoded by k141_99_142.
- Sodium [periplasm] + Pyruvate [periplasm] → Sodium [cytosol] + Pyruvate [cytosol]. Pyruvate transport via sodium symport, no gene assigned.
- P-methyltoluene [periplasm] → P-methyltoluene [cytosol]. P methyltoluene passive diffusion, no gene assigned.
- 3 Hydroxypentanoic acid [periplasm] ⇌ 3 Hydroxypentanoic acid [cytosol]. R 3 Hydroxy acid transport diffusion C50   periplasm, no gene assigned.
- ATP [cytosol] + H2O [cytosol] + D-Ribose [periplasm] → ADP [cytosol] + H+ [cytosol] + Phosphate [cytosol] + D-Ribose [cytosol]. D-ribose transport via ABC system (periplasm) (EC 3.6.3.17), encoded by k141_51_142 or k141_85_267 or (k141_44_44 and k141_51_142).
- ATP [cytosol] + H2O [cytosol] + Salmochelin-S4 [cytosol] → ADP [cytosol] + H+ [cytosol] + Phosphate [cytosol] + Salmochelin-S4 [periplasm]. Salmochelin S4 transport via ABC system periplasm, encoded by k141_92_88 or k141_92_89.
- ATP [cytosol] + H2O [cytosol] + Sulfite [periplasm] → ADP [cytosol] + H+ [cytosol] + Phosphate [cytosol] + Sulfite [cytosol]. Sulfite transport via ABC system (periplasm), encoded by k141_63_12 or k141_95_67.
- Sodium [periplasm] + Sulfate [periplasm] → Sodium [cytosol] + Sulfate [cytosol]. Sulfate transport via sodium symport, encoded by k141_71_82.
- 3 H+ [periplasm] + D-tartrate [periplasm] → 3 H+ [cytosol] + D-tartrate [cytosol]. D-tartrate transport via proton symport (3 H) (periplasm), encoded by k141_52_72.
- H+ [periplasm] + Thymidine [periplasm] → H+ [cytosol] + Thymidine [cytosol]. Thymidine transport in via proton symport (periplasm), encoded by k141_100_228.
- ATP [cytosol] + H2O [cytosol] + L-Threonine [periplasm] → ADP [cytosol] + H+ [cytosol] + Phosphate [cytosol] + L-Threonine [cytosol]. L-threonine transport via ABC system (periplasm), encoded by k141_63_10 or (k141_51_142 and k141_63_10) or (k141_59_101 and k141_63_10).
- 2 4 6 Trinitrotoluene [periplasm] → 2 4 6 Trinitrotoluene [cytosol]. Trinitrotoluene transport via diffusion  periplasm to cytosol  irreversible, no gene assigned.
- Toluene [periplasm] → Toluene [cytosol]. Toluene transport via diffusion, no gene assigned.
- Phosphoenolpyruvate [cytosol] + Trehalose [periplasm] → Pyruvate [cytosol] + Alpha,alpha'-Trehalose 6-phosphate [cytosol]. Trehalose transport via PEP:Pyr PTS (periplasm) (EC 2.7.1.69), encoded by k141_51_59.
- H+ [periplasm] + Tetracycline [periplasm] → H+ [cytosol] + Tetracycline [cytosol]. Tetracycline transport, no gene assigned.
- H+ [periplasm] + Urate [periplasm] → H+ [cytosol] + Urate [cytosol]. Uric acid transporter, encoded by k141_85_114.
- H+ [periplasm] + Uracil [periplasm] → H+ [cytosol] + Uracil [cytosol]. Uracil transport in via proton symport (periplasm), encoded by k141_85_114 or k141_95_168.
- Urea [periplasm] ⇌ Urea [cytosol]. Urea transport via facilitate diffusion (periplasm), encoded by k141_100_134.
- H+ [periplasm] + Uridine [periplasm] → H+ [cytosol] + Uridine [cytosol]. Uridine transport in via proton symport (periplasm), encoded by k141_100_228.
- ATP [cytosol] + H2O [cytosol] + L-Valine [periplasm] → ADP [cytosol] + H+ [cytosol] + Phosphate [cytosol] + L-Valine [cytosol]. L-valine transport via ABC system (periplasm), encoded by k141_63_10 or k141_99_229 or (k141_51_142 and k141_63_10) or (k141_59_101 and k141_63_10) or (k141_63_10 and k141_86_41).
- H+ [periplasm] + Xanthine [periplasm] → H+ [cytosol] + Xanthine [cytosol]. Xanthine transport in via proton symport (periplasm), encoded by k141_85_114 or k141_95_168.
- Xanthine [periplasm] ⇌ Xanthine [cytosol]. Xanthine reversible transport (periplasm), no gene assigned.
- H+ [periplasm] + Xanthosine [periplasm] → H+ [cytosol] + Xanthosine [cytosol]. Xanthosine transport via proton symport (periplasm), encoded by k141_100_228.
- H+ [periplasm] + D-Xylose [periplasm] → H+ [cytosol] + D-Xylose [cytosol]. D-xylose transport in via proton symport (periplasm), encoded by k141_40_25 or k141_9_103 or k141_9_22.
- 4-Hydroxybenzoate [cytosol] + H+ [periplasm] → 4-Hydroxybenzoate [periplasm] + H+ [cytosol]. 4-hydroxybenzoate transport out via antiporter, no gene assigned.
- 4-Hydroxybenzoate [periplasm] + H+ [periplasm] → 4-Hydroxybenzoate [cytosol] + H+ [cytosol]. UHBZ1t LPAREN pp RPAREN, encoded by k141_74_34.
- ATP [cytosol] + H2O [cytosol] + (2R,4S)-2-methyl-2,3,3,4-tetrahydroxytetrahydrofuran [periplasm] → ADP [cytosol] + H+ [cytosol] + (2R,4S)-2-methyl-2,3,3,4-tetrahydroxytetrahydrofuran [cytosol] + Phosphate [cytosol]. Autoinducer-2 ABC transporter, encoded by k141_51_142.
- (2R,4S)-2-methyl-2,3,3,4-tetrahydroxytetrahydrofuran [cytosol] → (2R,4S)-2-methyl-2,3,3,4-tetrahydroxytetrahydrofuran [periplasm]. Quorum signal AI-2 exporter, no gene assigned.
- L-Arginine [periplasm] + ATP [cytosol] + H2O [cytosol] → ADP [cytosol] + L-Arginine [cytosol] + H+ [cytosol] + Phosphate [cytosol]. L-arginine transport via ABC system (periplasm) (EC 3.6.3.21), encoded by k141_34_44 or k141_63_12 or k141_95_67 or k141_99_229.
- L-Arginine [cytosol] + H+ [periplasm] → L-Arginine [periplasm] + H+ [cytosol]. L-arginine transport out via proton antiport (cytoplasm to periplasm), no gene assigned.
- Cadmium [cytosol] + H+ [periplasm] + Potassium [periplasm] → Cadmium [periplasm] + H+ [cytosol] + Potassium [cytosol]. Cadmium (Cd+2) transport out via proton antiport (periplasm), encoded by (k141_47_21 and k141_47_22) or (k141_85_96 and k141_85_98) or (k141_23_33 and k141_47_21 and k141_47_22) or (k141_23_33 and k141_85_96 and k141_85_98).
- Potassium [cytosol] + Ammonium [periplasm] → Potassium [periplasm] + Ammonium [cytosol]. Ammonium transport out via K+ antiport (periplasm), encoded by k141_51_162.
- Co2+ [cytosol] + H+ [periplasm] + Potassium [periplasm] → Co2+ [periplasm] + H+ [cytosol] + Potassium [cytosol]. Cobalt transport out via proton antiporter (periplasm), encoded by (k141_47_21 and k141_47_22) or (k141_85_96 and k141_85_98) or (k141_23_33 and k141_47_21 and k141_47_22) or (k141_23_33 and k141_85_96 and k141_85_98).
- Fe2+ [cytosol] + H+ [periplasm] + Potassium [periplasm] → Fe2+ [periplasm] + H+ [cytosol] + Potassium [cytosol]. Iron(II) transport out via antiport (periplasm), encoded by (k141_47_21 and k141_47_22) or (k141_85_96 and k141_85_98) or (k141_23_33 and k141_47_21 and k141_47_22) or (k141_23_33 and k141_85_96 and k141_85_98).
- Fe2+ [periplasm] + GTP [cytosol] + H2O [cytosol] → Fe2+ [cytosol] + GDP [cytosol] + H+ [cytosol] + Phosphate [cytosol]. Iron (II) transport via ABC system (GTP) (periplasm), encoded by k141_71_46.
- ATP [cytosol] + H2O [cytosol] + Potassium [periplasm] → ADP [cytosol] + H+ [periplasm] + Potassium [cytosol] + Phosphate [cytosol]. H+/K+ gastric/non-gastric P-ATPase and ABC ATPase (periplasm) (EC 3.6.3.10, 3.6.3.12), encoded by k141_99_209 and k141_99_210 and k141_99_211.
- H+ [periplasm] + Potassium [periplasm] + Nickel [cytosol] → H+ [cytosol] + Potassium [cytosol] + Nickel [periplasm]. Nickel transport out via antiport (periplasm), encoded by (k141_47_21 and k141_47_22) or (k141_85_96 and k141_85_98) or (k141_23_33 and k141_47_21 and k141_47_22) or (k141_23_33 and k141_85_96 and k141_85_98).
- H+ [periplasm] + Potassium [periplasm] + Zinc [cytosol] → H+ [cytosol] + Potassium [cytosol] + Zinc [periplasm]. Zinc transport out via antiport (periplasm), encoded by (k141_47_21 and k141_47_22) or (k141_85_96 and k141_85_98) or (k141_23_33 and k141_47_21 and k141_47_22) or (k141_23_33 and k141_85_96 and k141_85_98).
- ATP [cytosol] + Chromate [periplasm] + H2O [cytosol] → ADP [cytosol] + Chromate [cytosol] + H+ [cytosol] + Phosphate [cytosol]. Chromate transport via ABC system (periplasm), encoded by k141_63_12 or k141_95_67.
- Chromate [cytosol] + H+ [periplasm] → Chromate [periplasm] + H+ [cytosol]. Chromate transport out via proton antiport (cytoplasm to periplasm), encoded by k141_44_27.
- ATP [cytosol] + L-Cysteine [cytosol] + H2O [cytosol] → ADP [cytosol] + L-Cysteine [periplasm] + H+ [cytosol] + Phosphate [cytosol]. L-cysteine export via ABC system (cytoplasm to periplasm) (EC 3.6.3.21), encoded by (k141_40_104 and k141_92_89) or (k141_40_104 and k141_95_139) or (k141_59_8 and k141_95_139).
- ATP [cytosol] + L-Cysteine [periplasm] + H2O [cytosol] → ADP [cytosol] + L-Cysteine [cytosol] + H+ [cytosol] + Phosphate [cytosol]. L-cysteine uptake via ABC system (periplasm) (EC 3.6.3.21), encoded by k141_63_12 or k141_66_178.
- D Arabinose [periplasm] + H+ [periplasm] → D Arabinose [cytosol] + H+ [cytosol]. D-arabinose transport via proton symport (periplasm), encoded by k141_9_103.
- D Arabinose [cytosol] + H+ [periplasm] → D Arabinose [periplasm] + H+ [cytosol]. D-arabinose transport via proton antiport (periplasm), no gene assigned.
- ATP [cytosol] + Glycine betaine [periplasm] + H2O [cytosol] → ADP [cytosol] + Glycine betaine [cytosol] + H+ [cytosol] + Phosphate [cytosol]. Glycine betaine transport via ABC system (periplasm), encoded by k141_44_42 or (k141_44_41 and k141_44_42) or (k141_44_40 and k141_44_41 and k141_44_42).
- Glycine betaine [cytosol] + H+ [periplasm] → Glycine betaine [periplasm] + H+ [cytosol]. Glycine betaine transport via proton antiport (periplasm), no gene assigned.
- Glycine [periplasm] + Sodium [periplasm] → Glycine [cytosol] + Sodium [cytosol]. Glycine transport in via sodium symport (periplasm), encoded by k141_85_111.
- Glycine [cytosol] ⇌ Glycine [periplasm]. Glycine transport via facillitated diffusion, encoded by k141_100_134.
- ATP [cytosol] + Reduced glutathione [cytosol] + H2O [cytosol] → ADP [cytosol] + Reduced glutathione [periplasm] + H+ [cytosol] + Phosphate [cytosol]. Glutathione export via ABC system (cytoplasm to periplasm), encoded by k141_92_89 or (k141_40_104 and k141_92_89) or (k141_40_104 and k141_95_139) or (k141_59_8 and k141_95_139).
- ATP [cytosol] + Reduced glutathione [periplasm] + H2O [cytosol] → ADP [cytosol] + Reduced glutathione [cytosol] + H+ [cytosol] + Phosphate [cytosol]. Reduced glutathione via ABC system (periplasm), encoded by k141_64_95.
- ATP [cytosol] + H2O [cytosol] + L-Lysine [periplasm] → ADP [cytosol] + H+ [cytosol] + L-Lysine [cytosol] + Phosphate [cytosol]. L-lysine transport via ABC system (periplasm) (EC 3.6.3.21), encoded by k141_63_12 or k141_66_178 or k141_99_229.
- H+ [periplasm] + L-Lysine [cytosol] → H+ [cytosol] + L-Lysine [periplasm]. L-lysine transport out via proton antiport (cytoplasm to periplasm), encoded by k141_47_38.
- Manganese [cytosol] → Manganese [periplasm]. Manganese transport in via permease (no H+), encoded by k141_100_14.
- H+ [periplasm] + Manganese [periplasm] → H+ [cytosol] + Manganese [cytosol]. Manganese (Mn+2) transport in via proton symport (periplasm), encoded by k141_51_74 or (k141_59_101 and k141_99_95).
- ATP [cytosol] + H2O [cytosol] + Protoheme [periplasm] → ADP [cytosol] + H+ [cytosol] + Protoheme [cytosol] + Phosphate [cytosol]. Protoheme transport via ABC system  periplasm to cytosol, encoded by k141_93_145 and k141_95_13.
- ATP [cytosol] + H2O [cytosol] + Protoheme [cytosol] → ADP [cytosol] + H+ [cytosol] + Protoheme [periplasm] + Phosphate [cytosol]. Protoheme transport via ABC system (periplasm) (EC 3.6.3.41), encoded by k141_64_95 or k141_71_123.
- ATP [cytosol] + H2O [cytosol] + Spermidine [periplasm] → ADP [cytosol] + H+ [cytosol] + Phosphate [cytosol] + Spermidine [cytosol]. Spermidine transport via ABC system (periplasm) (EC 3.6.3.31), encoded by k141_51_233 or (k141_51_231 and k141_51_233) or (k141_51_232 and k141_51_233) or (k141_51_231 and k141_51_232 and k141_51_233).
- H+ [periplasm] + Spermidine [cytosol] → H+ [cytosol] + Spermidine [periplasm]. Spermidine transport out via proton antiport (periplasm), no gene assigned.

Subsystem: Transport, Inner Membrane